Steroid metabolism in Klebsiella pneumoniae UHKPC04
Subsystem of AGORA2 Klebsiella pneumoniae UHKPC04, a genome-scale metabolic model of Klebsiella pneumoniae UHKPC04, version 2.01. It holds 7 reactions and 11 genes.
Reactions are grouped by the subsystem they have in other AGORA2 strains.

reaction | equation | compartment | EC | gene rule | PMID
ACCOACORAT: Acetyl-CoA:cortisol O-acetyltransferase | Acetyl-CoA + cortisol <=> Coenzyme A + Hydrocortisone acetate | cytoplasm | - | WP_002922426.1 | -
ACDOR: 5alpha-cholestan-3-one:NADP+ delta7-oxidoreductase | 5alpha-Cholestan-3-one + Nicotinamide adenine dinucleotide phosphate <=> 4-Cholesten-3-one + proton + Nicotinamide adenine dinucleotide phosphate - reduced | cytoplasm | - | WP_004151234.1 | -
CE5166OR: 3alpha,7alpha,24-trihydroxy-5beta-cholestanoyl-CoA oxidoreductase (NAD) | 25(S)-trihydroxycoprostanoyl-CoA + Nicotinamide adenine dinucleotide <=> 3a,7a-Dihydroxy-5b-24-oxocholestanoyl-CoA + proton + Nicotinamide adenine dinucleotide - reduced | cytoplasm | - | WP_071526697.1 or HK33_RS13410 or HK33_RS04610 or HK33_RS01785 | -
CHEAH: cholesterol ester acylhydrolase | Water + cholesterol ester <=> R total 2 position + cholesterol + proton | cytoplasm | - | WP_002914112.1 | -
DOCTNKI: 11-Deoxycorticosterone ketol-isomerase | 11-deoxycorticosterone <=> 20-Hydroxy-3-oxopregn-4-en-21-al | cytoplasm | - | WP_002915510.1 or HK33_RS00650 | -
HMR_1933: 20Alpha-Hydroxycholesterol, Hydrogen-Donor:Oxygen Oxidoreductase (17-Alpha-Hydroxylating) | 20-hydroxycholesterol + proton + Nicotinamide adenine dinucleotide phosphate - reduced + O2 => 17Alpha,20Alpha-Dihydroxycholesterol + Water + Nicotinamide adenine dinucleotide phosphate | cytoplasm | 1.14.99.9 | WP_000105636.1 | -
STS1: Steryl-Sulfatase | 3beta-hydroxyandrost-5-en-17-one 3-sulfate(1-) + Water => 3beta-hydroxyandrost-5-en-17-one + proton + sulfate | cytoplasm | 3.1.6.2 | HK33_RS02805 | -

Genes: WP_002922426.1, WP_004151234.1, WP_071526697.1, HK33_RS13410, HK33_RS04610, HK33_RS01785, WP_002914112.1, WP_002915510.1, HK33_RS00650, WP_000105636.1, HK33_RS02805